One subsystem of 2702.501 (emmamglass/bacterialvaginosis_interactions), a genome-scale metabolic model of Gardnerella vaginalis: 34 reactions and 34 genes.
The model file names no subsystems; reactions are grouped by the subsystem or pathway that their identifiers have in BiGG, VMH, KEGG or MetaCyc, so a group may be only a fragment of its pathway.
The model names genes by KEGG entries, such as bla:BLA_0674. These are probably homologs, not this organism's own genes.

reaction | equation | compartment | EC | gene rule | PMID
OPRT | Orotidylic acid + PPi + H+ ⇌ PRPP + Orotate | cytosol | 2.4.2.10 | bla:BLA_0674 or gva:HMPREF0424_0921 | -
UMP diphosphorylase | Uracil + PRPP → PPi + H+ + UMP | cytosol | 2.4.2.9 | gva:HMPREF0424_0079 | -
Ump Kinase | ATP + H+ + UMP ⇌ ADP + UDP | cytosol | 2.7.4.14, 2.7.4.22, 2.7.4.4 | gvg:HMPREF0421_20809 or ske:Sked_19860 | -
Rxnqt-4150 | H2O + UMP → Phosphate + Uridine | cytosol | 3.1.3.5 | bana:BARAN1_0251 | -
Uridine:Phosphate Alpha-D-Ribosyltransferase | Uridine + Phosphate ⇌ Uracil + Ribose 1-phosphate | cytosol | 2.4.2.2, 2.4.2.3 | psyt:DSAG12_03462 or glo:Glov_2578 | -
deoxyuridine:orthophosphate 2-deoxy-D-ribosyltransferase | Deoxyuridine + Phosphate ⇌ Uracil + deoxyribose-1-phosphate | cytosol | 2.4.2.1, 2.4.2.23, 2.4.2.3 | psyt:DSAG12_03462 or glo:Glov_2578 | -
dCTP:uridine 5'-phosphotransferase | Uridine + dCTP ⇌ H+ + UMP + dCDP | cytosol | 2.7.1.48 | - | -
2'-Deoxycytidine diphosphate:oxidized-thioredoxin 2'-oxidoreductase | CDP + trdrd ⇌ dCDP + H2O + trdox | cytosol | 1.17.4.1 | gvg:HMPREF0421_21332 or mev:Metev_0772 or gva:HMPREF0424_0176 | -
Cytidylate Kinase | dCMP + ATP + H+ ⇌ ADP + dCDP | cytosol | 2.7.4.14, 2.7.4.25 | ske:Sked_19860 | -
Thioredoxin Reductase (Nadph) | trdox + NADPH + H+ ⇌ trdrd + NADP | cytosol | 1.6.4.5, 1.8.1.9 | pto:PTO0734 or gva:HMPREF0424_0054 or fll:EI427_00450 or mter:4434518_02166 | -
2'-Deoxyuridine 5'-diphosphate:oxidized-thioredoxin | UDP + trdrd ⇌ dUDP + H2O + trdox | cytosol | 1.17.4.1 | gvg:HMPREF0421_21332 or mev:Metev_0772 or gva:HMPREF0424_0176 | -
ATP:dUMP phosphotransferase | ATP + H+ + dUMP ⇌ ADP + dUDP | cytosol | 2.7.4.4, 2.7.4.9 | gva:HMPREF0424_1272 | -
Atp:Dudp Phosphotransferase | ATP + dUDP ⇌ ADP + dUTP | cytosol | 2.7.4.6 | - | -
Dutp Pyrophosphatase | dUTP + H2O → PPi + 2 H+ + dUMP | cytosol | 3.6.1.19, 3.6.1.23 | gva:HMPREF0424_0340 or gva:HMPREF0424_0703 or cst:CLOST_0588 | -
5'-Nucleotidase (Dump) | dUMP + H2O → Phosphate + Deoxyuridine | cytosol | 3.1.3.5 | bana:BARAN1_0251 | -
5,10-Methylenetetrahydrofolate:dUMP C-methyltransferase | 5-10-Methylenetetrahydrofolate + dUMP → dTMP + Dihydrofolate | cytosol | 2.1.1.45 | gva:HMPREF0424_0404 | -
5'-nucleotidase (dTMP) | dTMP + H2O → Thymidine + Phosphate | cytosol | 3.1.3.35, 3.1.3.5 | bana:BARAN1_0251 | -
Thymidylate Kinase | ATP + H+ + dTMP ⇌ dTDP + ADP | cytosol | 2.7.4.12, 2.7.4.13, 2.7.4.9 | gva:HMPREF0424_1272 | -
Dctp Deaminase | dCTP + H2O + H+ ⇌ NH3 + dUTP | cytosol | 3.5.4.13 | gva:HMPREF0424_1348 | -
(S)-dihydroorotate:quinone oxidoreductase | S-Dihydroorotate + Chinone ⇌ Quinol + Orotate | cytosol | 1.3.5.2 | gva:HMPREF0424_0305 | -
(S)-Dihydroorotate:Nad+ Oxidoreductase | NAD + S-Dihydroorotate ⇌ NADH + H+ + Orotate | cytosol | 1.3.1.14, 1.3.3.2 | gva:HMPREF0424_0923 | -
Cytidylate Kinase | CMP + ATP + H+ ⇌ ADP + CDP | cytosol | 2.7.4.14, 2.7.4.25 | ske:Sked_19860 | -
P1,P4-Bis(5'-Uridyl)-Tetraphosphate Uridylohydrolase | UppppU + H2O → UTP + H+ + UMP | cytosol | 3.6.1.17 | pas:Pars_2202 | -
CTP synthase | UTP + H2O + ATP + L-Glutamine → CTP + ADP + Phosphate + L-Glutamate + 2 H+ | cytosol | 6.3.4.2 | gva:HMPREF0424_0382 | -
CTP aminohydrolase | H2O + CTP + H+ ⇌ NH3 + UTP | cytosol | 3.5.4.13 | gva:HMPREF0424_1348 | -
Utp:Ammonia Ligase (Adp-Forming) | ATP + NH3 + UTP → ADP + Phosphate + CTP + 2 H+ | cytosol | 6.3.4.2 | gva:HMPREF0424_0382 | -
CARBPSYN-RXN | H2O + 2 ATP + L-Glutamine + H2CO3 → 2 ADP + Phosphate + L-Glutamate + 2 H+ + Carbamoylphosphate | cytosol | 6.3.5.5 | gva:HMPREF0424_0917 or haxi:HAALTHF_04080n or gva:HMPREF0424_0918 | -
ASPCARBTRANS-RXN | L-Aspartate + Carbamoylphosphate → N-Carbamoyl-L-aspartate + Phosphate + H+ | cytosol | 2.1.3.2 | gva:HMPREF0424_0927 | -
Dihydroorotase | H+ + N-Carbamoyl-L-aspartate ⇌ H2O + S-Dihydroorotate | cytosol | 3.5.2.3 | gva:HMPREF0424_0926 | -
ATP:pseudouridine 5'-phosphotransferase | Pseudouridine + ATP ⇌ Pseudouridine 5'-phosphate + ADP + H+ | cytosol | 2.7.1.83 | gva:HMPREF0424_0317 | -
5'-Nucleotidase (Dcmp) | H2O + dCMP → Deoxycytidine + Phosphate | cytosol | 3.1.3.-, 3.1.3.5 | bana:BARAN1_0251 | -
Cytidine-5'-Monophosphate Phosphohydrolase | H2O + CMP → Cytidine + Phosphate | cytosol | 3.1.3.5, 3.1.3.91 | bana:BARAN1_0251 | -
ODCase | H+ + Orotidylic acid → CO2 + UMP | cytosol | 4.1.1.23 | gva:HMPREF0424_0916 or gva:HMPREF0424_0925 | -
Cytidine-5'-Monophosphate Phosphoribohydrolase | H2O + CMP ⇌ Cytosine + alpha-D-Ribose 5-phosphate | cytosol | 3.2.2.10 | prag:EKN56_03970 | -

Subsystem: Pyrimidine metabolism